Butanoate metabolism in Carnobacterium maltaromaticum
Subsystem of Carnobacterium_maltaromaticum_A40_bc84_testmultiplegenomes (TheMEMOLab/SalmonMicrobialGenomeAtlas_SMGA), a genome-scale metabolic model of Carnobacterium maltaromaticum. It holds 4 reactions and 4 genes.
The model file names no subsystems; reactions are grouped by the subsystem or pathway that their identifiers have in BiGG, VMH, KEGG or MetaCyc, so a group may be only a fragment of its pathway.

1. Butanoyl CoA acetate CoA transferase, EC 2.8.3.8
   Acetate + Butanoyl-CoA => Acetyl-CoA + Butyrate (n-C4:0)  (cytosol)
   Genes: Carnobacterium_maltaromaticum_A40_bc84__testmultiplegenomes.RAST.CDS.1016

2. Acetoacetate CoA ligase AMP forming, EC 6.2.1.16
   ATP + CoA + Acetoacetate => H+ + Diphosphate + AMP + Acetoacetyl-CoA  (cytosol)
   Genes: Carnobacterium_maltaromaticum_A40_bc84__testmultiplegenomes.RAST.CDS.201

3. R03544, EC 1.1.1.-
   H+ + NADH + Butanal => NAD+ + Butanol  (cytosol)
   Genes: Carnobacterium_maltaromaticum_A40_bc84__testmultiplegenomes.RAST.CDS.1259

4. S 2 Hydroxy 2 methyl 3 oxobutanoate carboxy lyase, EC 4.1.1.5
   H+ + alac_S => CO2 + actn_R  (cytosol)
   Genes: Carnobacterium_maltaromaticum_A40_bc84__testmultiplegenomes.RAST.CDS.1391

Genes: Carnobacterium_maltaromaticum_A40_bc84__testmultiplegenomes.RAST.CDS.1016, Carnobacterium_maltaromaticum_A40_bc84__testmultiplegenomes.RAST.CDS.201, Carnobacterium_maltaromaticum_A40_bc84__testmultiplegenomes.RAST.CDS.1259, Carnobacterium_maltaromaticum_A40_bc84__testmultiplegenomes.RAST.CDS.1391